Nucleotide metabolism - Pseudooceanicola spongiae
KEGG pathway pshq01232
Organism: Pseudooceanicola spongiae (Prokaryotes > Bacteria > Alphaproteobacteria > Pseudooceanicola)
Derived from the reference map by orthology, which does not show that the pathway is active here.
Class: Pathway map

## Guanine ribonucleotide biosynthesis, IMP => GDP,GTP (module M00050, complete in this genome)
1) IMP => Xanthosine 5'-phosphate. IMP + NAD+ + H2O <=> Xanthosine 5'-phosphate + NADH + H+ (R01130, EC 1.1.1.205). Catalysed by IMP dehydrogenase: guaB (F3W81_05395).
2) Xanthosine 5'-phosphate => GMP. ATP + Xanthosine 5'-phosphate + Ammonia <=> AMP + Diphosphate + GMP (R01230, EC 6.3.5.2). Catalysed by GMP synthase (glutamine-hydrolysing): guaA (F3W81_03395). Alternatively: ATP + Xanthosine 5'-phosphate + L-Glutamine + H2O <=> AMP + Diphosphate + GMP + L-Glutamate (R01231, EC 6.3.5.2). Catalysed by GMP synthase (glutamine-hydrolysing): guaA.
3) GMP <=> GDP. ATP + GMP <=> ADP + GDP (R00332, EC 2.7.4.8). Catalysed by guanylate kinase: F3W81_04340.
4) GDP <=> GTP. ATP + GDP <=> ADP + GTP (R00330, EC 2.7.4.6). Catalysed by nucleoside-diphosphate kinase: F3W81_03505.

## Pyrimidine ribonucleotide biosynthesis, UMP => UDP/UTP,CDP/CTP (module M00052, complete in this genome)
1) UMP <=> UDP. ATP + UMP <=> ADP + UDP (R00158, EC 2.7.4.22). Catalysed by uridylate kinase: F3W81_05250.
2) UDP <=> UTP. ATP + UDP <=> ADP + UTP (R00156, EC 2.7.4.6). Catalysed by nucleoside-diphosphate kinase: F3W81_03505.
3) UTP => CTP. ATP + UTP + Ammonia <=> ADP + Orthophosphate + CTP (R00571, EC 6.3.4.2). Catalysed by CTP synthase: F3W81_08630. Alternatively: ATP + UTP + L-Glutamine + H2O <=> ADP + Orthophosphate + CTP + L-Glutamate (R00573, EC 6.3.4.2). Catalysed by CTP synthase: F3W81_08630.
4) CTP <=> CDP. ATP + CDP <=> ADP + CTP (R00570, EC 2.7.4.6). Catalysed by nucleoside-diphosphate kinase: F3W81_03505.

## Adenine ribonucleotide degradation, AMP => Urate (module M00958, complete in this genome)
1) AMP => IMP. Reaction R00181. No gene is listed for this step.
2) IMP => Inosine. IMP + H2O <=> Inosine + Orthophosphate (R01126, EC 3.1.3.5). Catalysed by 5'/3'-nucleotidase: surE (F3W81_07140); 5'-nucleotidase / UDP-sugar diphosphatase: F3W81_00855.
3) From the substrate of step 1: AMP => Adenosine. AMP + H2O <=> Adenosine + Orthophosphate (R00183, EC 3.1.3.5). Catalysed by 5'/3'-nucleotidase: surE; 5'-nucleotidase / UDP-sugar diphosphatase: F3W81_00855.
4) Adenosine => Inosine. Adenosine + H2O <=> Inosine + Ammonia (R01560, EC 3.5.4.4). Catalysed by adenosine deaminase: F3W81_00760; purine-nucleoside/S-methyl-5'-thioadenosine phosphorylase / adenosine deaminase: pgeF (F3W81_18405).
5) Inosine <=> Hypoxanthine. Inosine + Orthophosphate <=> Hypoxanthine + alpha-D-Ribose 1-phosphate (R01863, EC 2.4.2.1). Catalysed by purine-nucleoside phosphorylase: F3W81_00460; purine-nucleoside/S-methyl-5'-thioadenosine phosphorylase / adenosine deaminase: pgeF.
6) Hypoxanthine => Xanthine. Hypoxanthine + NAD+ + H2O <=> Xanthine + NADH + H+ (R01768, EC 1.17.1.4). Catalysed by xanthine dehydrogenase YagR molybdenum-binding subunit: F3W81_01315, F3W81_11465; xanthine dehydrogenase YagS FAD-binding subunit: F3W81_01320, F3W81_11470; xanthine dehydrogenase small subunit: xdhA (F3W81_20435); xanthine dehydrogenase large subunit: xdhB (F3W81_20430); xanthine dehydrogenase YagT iron-sulfur-binding subunit: F3W81_01325, F3W81_11475.
7) Xanthine => Urate. Xanthine + NAD+ + H2O <=> Urate + NADH + H+ (R02103, EC 1.17.1.4). Catalysed by xanthine dehydrogenase YagR molybdenum-binding subunit: F3W81_01315, F3W81_11465; xanthine dehydrogenase YagS FAD-binding subunit: F3W81_01320, F3W81_11470; xanthine dehydrogenase small subunit: xdhA; xanthine dehydrogenase large subunit: xdhB; xanthine dehydrogenase YagT iron-sulfur-binding subunit: F3W81_01325, F3W81_11475.

## Adenine ribonucleotide biosynthesis, IMP => ADP,ATP (module M00049, complete in this genome)
1) IMP => N6-(1,2-Dicarboxyethyl)-AMP. GTP + IMP + L-Aspartate <=> GDP + Orthophosphate + N6-(1,2-Dicarboxyethyl)-AMP (R01135, EC 6.3.4.4). Catalysed by adenylosuccinate synthase: F3W81_08620.
2) N6-(1,2-Dicarboxyethyl)-AMP => AMP. N6-(1,2-Dicarboxyethyl)-AMP <=> Fumarate + AMP (R01083, EC 4.3.2.2). Catalysed by adenylosuccinate lyase: F3W81_02145.
3) AMP <=> ADP. ATP + AMP <=> 2 ADP (R00127, EC 2.7.4.3). Catalysed by adenylate kinase: F3W81_19745.
4) ADP <=> ATP. ATP + NDP <=> ADP + Nucleoside triphosphate (R00331, EC 2.7.4.6). Catalysed by nucleoside-diphosphate kinase: F3W81_03505.

## Guanine ribonucleotide degradation, GMP => Urate (module M00959, complete in this genome)
1) GMP => Guanosine. GMP + H2O <=> Guanosine + Orthophosphate (R01227, EC 3.1.3.5). Catalysed by 5'/3'-nucleotidase: surE; 5'-nucleotidase / UDP-sugar diphosphatase: F3W81_00855.
2) Guanosine <=> Guanine. Guanosine + Orthophosphate <=> Guanine + alpha-D-Ribose 1-phosphate (R02147, EC 2.4.2.1). Catalysed by purine-nucleoside phosphorylase: F3W81_00460; purine-nucleoside/S-methyl-5'-thioadenosine phosphorylase / adenosine deaminase: pgeF.
3) Guanine => Xanthine. Guanine + H2O <=> Xanthine + Ammonia (R01676, EC 3.5.4.3). Catalysed by guanine deaminase: guaD (F3W81_12485).
4) Xanthine => Urate. Reaction R02103 (F3W81_01315, F3W81_11465, F3W81_01320, F3W81_11470, xdhA, xdhB, F3W81_01325, F3W81_11475), as in step 7 of module M00958.

## Deoxyribonucleotide biosynthesis, ADP/GDP/CDP/UDP => dATP/dGTP/dCTP/dUTP (module M00053, partly present)
1) ADP => dADP. dADP + Thioredoxin disulfide + H2O <=> Thioredoxin + ADP (R02017, EC 1.17.4.1). Catalysed by ribonucleoside-diphosphate reductase alpha chain: F3W81_02995, F3W81_20480.
2) dADP <=> dATP. ATP + dADP <=> ADP + dATP (R01137, EC 2.7.4.6). Catalysed by nucleoside-diphosphate kinase: F3W81_03505.
3) New starting compound: GDP => dGDP. dGDP + Thioredoxin disulfide + H2O <=> GDP + Thioredoxin (R02019, EC 1.17.4.1). Catalysed by ribonucleoside-diphosphate reductase alpha chain: F3W81_02995, F3W81_20480.
4) dGDP <=> dGTP. ATP + dGDP <=> ADP + dGTP (R01857, EC 2.7.4.6). Catalysed by nucleoside-diphosphate kinase: F3W81_03505.
5) New starting compound: CDP => dCDP. dCDP + Thioredoxin disulfide + H2O <=> Thioredoxin + CDP (R02024, EC 1.17.4.1). Catalysed by ribonucleoside-diphosphate reductase alpha chain: F3W81_02995, F3W81_20480.
6) dCDP <=> dCTP. ATP + dCDP <=> ADP + dCTP (R02326, EC 2.7.4.6). Catalysed by nucleoside-diphosphate kinase: F3W81_03505.
7) New starting compound: UDP <=> dUDP. dUDP + Thioredoxin disulfide + H2O <=> Thioredoxin + UDP (R02018, EC 1.17.4.1). Catalysed by ribonucleoside-diphosphate reductase alpha chain: F3W81_02995, F3W81_20480.
8) dUDP <=> dUTP. ATP + dUDP <=> ADP + dUTP (R02331, EC 2.7.4.6). Catalysed by nucleoside-diphosphate kinase: F3W81_03505.

## Pyrimidine deoxyribonucleotide biosynthesis, UDP => dTTP (module M00938, partly present)
1) UDP <=> dUDP. Reaction R02018 (F3W81_02995, F3W81_20480), as in step 7 of module M00053.
2) dUDP <=> dUTP. Reaction R02331 (F3W81_03505), as in step 8 of module M00053.
3) dUTP => dUMP. dUTP + H2O <=> dUMP + Diphosphate (R02100, EC 3.6.1.23). Catalysed by dUTP diphosphatase: F3W81_10615.
4) dUMP => dTMP. 5,10-Methylenetetrahydrofolate + dUMP + NADPH + H+ <=> Tetrahydrofolate + dTMP + NADP+ (R06613, EC 2.1.1.148). Catalysed by thymidylate synthase (FAD): F3W81_10510.
5) dTMP => dTDP. ATP + dTMP <=> ADP + dTDP (R02094, EC 2.7.4.9). Catalysed by dTMP kinase: tmk (F3W81_18505).
6) dTDP <=> dTTP. ATP + dTDP <=> ADP + dTTP (R02093, EC 2.7.4.6). Catalysed by nucleoside-diphosphate kinase: F3W81_03505.

## Further reactions
AMP => Adenine. AMP + H2O <=> Adenine + D-Ribose 5-phosphate (R00182, EC 3.2.2.4). Catalysed by AMP nucleosidase: F3W81_15815.
Adenine <=> AMP. AMP + Diphosphate <=> Adenine + 5-Phospho-alpha-D-ribose 1-diphosphate (R00190, EC 2.4.2.7). Catalysed by adenine phosphoribosyltransferase: F3W81_10200.
Adenine => Hypoxanthine. Adenine + H2O <=> Hypoxanthine + Ammonia (R01244, EC 3.5.4.2). Catalysed by adenine deaminase: F3W81_03570, ade (F3W81_13680).
Hypoxanthine => IMP. IMP + Diphosphate <=> Hypoxanthine + 5-Phospho-alpha-D-ribose 1-diphosphate (R01132, EC 2.4.2.8). Catalysed by hypoxanthine phosphoribosyltransferase: hpt (F3W81_03440).
dGTP => Deoxyguanosine. dGTP + H2O <=> Deoxyguanosine + Triphosphate (R01856, EC 3.1.5.1). Catalysed by dGTPase: F3W81_05510.
dGMP => Deoxyguanosine. dGMP + H2O <=> Deoxyguanosine + Orthophosphate (R01968, EC 3.1.3.5, 3.1.3.89). Catalysed by 5'/3'-nucleotidase: surE; 5'-nucleotidase: F3W81_14990; 5'-nucleotidase / UDP-sugar diphosphatase: F3W81_00855.
Deoxyguanosine <=> Guanine. Deoxyguanosine + Orthophosphate <=> Guanine + 2-Deoxy-D-ribose 1-phosphate (R01969, EC 2.4.2.1). Catalysed by purine-nucleoside phosphorylase: F3W81_00460.
Guanine => GMP. GMP + Diphosphate <=> Guanine + 5-Phospho-alpha-D-ribose 1-diphosphate (R01229, EC 2.4.2.22, 2.4.2.8). Catalysed by hypoxanthine phosphoribosyltransferase: hpt; xanthine phosphoribosyltransferase: F3W81_02960.
dGMP <=> dGDP. ATP + dGMP <=> ADP + dGDP (R02090, EC 2.7.4.8). Catalysed by guanylate kinase: F3W81_04340.
Cytosine => Uracil. Cytosine + H2O <=> Uracil + Ammonia (R00974, EC 3.5.4.1). Catalysed by cytosine/creatinine deaminase: F3W81_09045, F3W81_11320, F3W81_17665.
Uracil => UMP. UMP + Diphosphate <=> Uracil + 5-Phospho-alpha-D-ribose 1-diphosphate (R00966, EC 2.4.2.9). Catalysed by uracil phosphoribosyltransferase: F3W81_00765.
UMP => Uridine. UMP + H2O <=> Uridine + Orthophosphate (R00963, EC 3.1.3.5). Catalysed by 5'/3'-nucleotidase: surE; 5'-nucleotidase / UDP-sugar diphosphatase: F3W81_00855.
Uridine <=> Uracil. Uridine + Orthophosphate <=> Uracil + alpha-D-Ribose 1-phosphate (R01876, EC 2.4.2.3). Catalysed by uridine phosphorylase: F3W81_00310, F3W81_01180.
CMP => Cytidine. CMP + H2O <=> Cytidine + Orthophosphate (R00511, EC 3.1.3.5). Catalysed by 5'/3'-nucleotidase: surE; 5'-nucleotidase / UDP-sugar diphosphatase: F3W81_00855.
CMP <=> CDP. ATP + CMP <=> ADP + CDP (R00512, EC 2.7.4.25). Catalysed by CMP/dCMP kinase: F3W81_11800.
Cytidine => Uridine. Cytidine + H2O <=> Uridine + Ammonia (R01878, EC 3.5.4.5). Catalysed by cytidine deaminase: F3W81_00745.
dUMP => dUDP. ATP + dUMP <=> ADP + dUDP (R02098, EC 2.7.4.9). Catalysed by dTMP kinase: tmk.
dUMP => Deoxyuridine. dUMP + H2O <=> Deoxyuridine + Orthophosphate (R02102, EC 3.1.3.5, 3.1.3.89). Catalysed by 5'/3'-nucleotidase: surE; 5'-nucleotidase: F3W81_14990; 5'-nucleotidase / UDP-sugar diphosphatase: F3W81_00855.
Deoxyuridine => dUMP. ATP + Deoxyuridine <=> ADP + dUMP (R02099, EC 2.7.1.21). Catalysed by thymidine kinase: F3W81_10735.
dCMP => Deoxycytidine. dCMP + H2O <=> Deoxycytidine + Orthophosphate (R01664, EC 3.1.3.5, 3.1.3.89). Catalysed by 5'/3'-nucleotidase: surE; 5'-nucleotidase: F3W81_14990; 5'-nucleotidase / UDP-sugar diphosphatase: F3W81_00855.
dCMP <=> dCDP. ATP + dCMP <=> ADP + dCDP (R01665, EC 2.7.4.25). Catalysed by CMP/dCMP kinase: F3W81_11800.
Deoxycytidine => Deoxyuridine. Deoxycytidine + H2O <=> Deoxyuridine + Ammonia (R02485, EC 3.5.4.5). Catalysed by cytidine deaminase: F3W81_00745.
dCTP => dUTP. dCTP + H2O <=> dUTP + Ammonia (R02325, EC 3.5.4.13). Catalysed by dCTP deaminase: F3W81_05465.
dTMP => Thymidine. dTMP + H2O <=> Thymidine + Orthophosphate (R01569, EC 3.1.3.5, 3.1.3.89). Catalysed by 5'/3'-nucleotidase: surE; 5'-nucleotidase: F3W81_14990; 5'-nucleotidase / UDP-sugar diphosphatase: F3W81_00855.
Thymidine => dTMP. ATP + Thymidine <=> ADP + dTMP (R01567, EC 2.7.1.21). Catalysed by thymidine kinase: F3W81_10735.
Thymidine <=> Thymine. Thymidine + Orthophosphate <=> Thymine + 2-Deoxy-D-ribose 1-phosphate (R01570, EC 2.4.2.4). Catalysed by thymidine phosphorylase: F3W81_00750.
dTTP => dTMP. dTTP + H2O <=> dTMP + Diphosphate (R11323, EC 3.6.1.9, 3.6.1.-). Catalysed by nucleoside triphosphate diphosphatase: mazG (F3W81_05050); nucleoside triphosphate pyrophosphatase: maf (F3W81_01060), maf (F3W81_15105).
Adenosine <=> Adenine. Adenosine + Orthophosphate <=> Adenine + alpha-D-Ribose 1-phosphate (R01561, EC 2.4.2.1). Catalysed by purine-nucleoside phosphorylase: F3W81_00460; purine-nucleoside/S-methyl-5'-thioadenosine phosphorylase / adenosine deaminase: pgeF.
Xanthine => Xanthosine 5'-phosphate. Xanthosine 5'-phosphate + Diphosphate <=> Xanthine + 5-Phospho-alpha-D-ribose 1-diphosphate (R02142, EC 2.4.2.22, 2.4.2.8). Catalysed by hypoxanthine phosphoribosyltransferase: hpt; xanthine phosphoribosyltransferase: F3W81_02960.
Xanthosine 5'-phosphate => Xanthosine. Xanthosine 5'-phosphate + H2O <=> Xanthosine + Orthophosphate (R02719, EC 3.1.3.5). Catalysed by 5'/3'-nucleotidase: surE; 5'-nucleotidase / UDP-sugar diphosphatase: F3W81_00855.
Xanthosine <=> Xanthine. Xanthosine + Orthophosphate <=> Xanthine + alpha-D-Ribose 1-phosphate (R02297, EC 2.4.2.1). Catalysed by purine-nucleoside phosphorylase: F3W81_00460.
ATP => AMP. ATP + H2O <=> AMP + Diphosphate (R00087, EC 3.6.1.9). Catalysed by nucleoside triphosphate diphosphatase: mazG.
GTP => GMP. GTP + H2O <=> GMP + Diphosphate (R00426, EC 3.6.1.9). Catalysed by nucleoside triphosphate diphosphatase: mazG.
UTP => UMP. UTP + H2O <=> UMP + Diphosphate (R00662, EC 3.6.1.9, 3.6.1.-). Catalysed by nucleoside triphosphate diphosphatase: mazG; nucleoside triphosphate pyrophosphatase: maf.
CTP => CMP. CTP + H2O <=> CMP + Diphosphate (R00515, EC 3.6.1.9, 3.6.1.-). Catalysed by nucleoside triphosphate diphosphatase: mazG; nucleoside triphosphate pyrophosphatase: maf.
XTP => Xanthosine 5'-phosphate. XTP + H2O <=> Xanthosine 5'-phosphate + Diphosphate (R02720, EC 3.6.1.66). Catalysed by XTP/dITP diphosphohydrolase: rdgB (F3W81_15150).
dIDP <=> dITP. ATP + dIDP <=> ADP + dITP (R03530, EC 2.7.4.6). Catalysed by nucleoside-diphosphate kinase: F3W81_03505.
dITP => 2'-Deoxyinosine 5'-phosphate. dITP + H2O <=> 2'-Deoxyinosine 5'-phosphate + Diphosphate (R03531, EC 3.6.1.66). Catalysed by XTP/dITP diphosphohydrolase: rdgB.
2'-Deoxyinosine 5'-phosphate => Deoxyinosine. 2'-Deoxyinosine 5'-phosphate + H2O <=> Deoxyinosine + Orthophosphate (R12958, EC 3.1.3.5, 3.1.3.89). Catalysed by 5'/3'-nucleotidase: surE; 5'-nucleotidase: F3W81_14990; 5'-nucleotidase / UDP-sugar diphosphatase: F3W81_00855.
Deoxyinosine <=> Hypoxanthine. Deoxyinosine + Orthophosphate <=> Hypoxanthine + 2-Deoxy-D-ribose 1-phosphate (R02748, EC 2.4.2.1). Catalysed by purine-nucleoside phosphorylase: F3W81_00460.
IDP <=> ITP. ATP + IDP <=> ADP + ITP (R00722, EC 2.7.4.6). Catalysed by nucleoside-diphosphate kinase: F3W81_03505.
dAMP <=> dADP. ATP + dAMP <=> ADP + dADP (R01547, EC 2.7.4.3). Catalysed by adenylate kinase: F3W81_19745.
dAMP => Deoxyadenosine. dAMP + H2O <=> Deoxyadenosine + Orthophosphate (R02088, EC 3.1.3.5, 3.1.3.89). Catalysed by 5'/3'-nucleotidase: surE; 5'-nucleotidase: F3W81_14990; 5'-nucleotidase / UDP-sugar diphosphatase: F3W81_00855.
Deoxyadenosine => Deoxyinosine. Deoxyadenosine + H2O <=> Deoxyinosine + Ammonia (R02556, EC 3.5.4.4). Catalysed by adenosine deaminase: F3W81_00760.
Deoxyadenosine <=> Adenine. Deoxyadenosine + Orthophosphate <=> Adenine + 2-Deoxy-D-ribose 1-phosphate (R02557, EC 2.4.2.1). Catalysed by purine-nucleoside phosphorylase: F3W81_00460.

## Modules complete in this genome
Adenine ribonucleotide biosynthesis, IMP => ADP,ATP (M00049)
Guanine ribonucleotide biosynthesis, IMP => GDP,GTP (M00050)
Pyrimidine ribonucleotide biosynthesis, UMP => UDP/UTP,CDP/CTP (M00052)
Guanine ribonucleotide degradation, GMP => Urate (M00959)
Adenine ribonucleotide degradation, AMP => Urate (M00958)
